Lactobacillus crispatus strain VMC4 (Tjmoutinho/Lactobacillus): Peptidoglycan biosynthesis
Organism: Lactobacillus crispatus
7 reactions and 4 genes.
The model file names no subsystems; reactions are grouped by the subsystem or pathway that their identifiers have in BiGG, VMH, KEGG or MetaCyc, so a group may be only a fragment of its pathway.

- ATP + L-Lysine + UDP-N-acetylmuramoyl-L-alanyl-D-glutamate ⇌ ADP + Phosphate + H+ + UDP-N-acetylmuramoyl-L-alanyl-D-glutamyl-L-lysine in the cytosol. UDP-N-acetylmuramoyl-L-alanyl-D-glutamate:L-lysine gamma-ligase (ADP-forming) (EC 6.3.2.7), encoded by 47770_._29_._peg_._1092.
- H2O + Bactoprenyl diphosphate → Phosphate + 2 H+ + Undecaprenylphosphate in the cytosol. Undecaprenyl-diphosphate phosphohydrolase (EC 3.6.1.27), no gene assigned.
- Undecaprenylphosphate + UDPMurAc(oyl-L-Ala-D-gamma-Glu-L-Lys-D-Ala-D-Ala) ⇌ UMP + MurAc(oyl-L-Ala-D-gamma-Glu-L-Lys-D-Ala-D-Ala)-diphospho- undecaprenol in the cytosol. UDPMurAc(oyl-L-Ala-D-gamma-Glu-L-Lys-D-Ala-D-Ala):undecaprenyl-phosphate phospho-N-acetylmuramoyl-pentapeptide-transferase (EC 2.7.8.13), encoded by 47770_._29_._peg_._1682.
- Undecaprenylphosphate + UDP-N-acetylmuramoyl-L-alanyl-D-glutamyl-6-carboxy-L-lysyl-D-alanyl- D-alanine ⇌ UMP + Undecaprenyl-diphospho-N-acetylmuramoyl-L-alanyl-D-glutamyl-meso-2-6-diaminopimeloyl-D-alanyl-D-alanine in the cytosol. UDP-N-acetylmuramoyl-L-alanyl-gamma-D-glutamyl-meso-2,6-diaminopimeloyl-D-alanyl-D-alanine:undecaprenyl-phosphate phospho-N-acetylmuramoyl-pentapeptide-transferase (EC 2.7.8.13), encoded by 47770_._29_._peg_._1682.
- UDP-N-acetylglucosamine + Undecaprenyl-diphospho-N-acetylmuramoyl-L-alanyl-D-glutamyl-meso-2-6-diaminopimeloyl-D-alanyl-D-alanine ⇌ UDP + Undecaprenyl-diphospho-N-acetylmuramoyl--N-acetylglucosamine-L-ala-D-glu-meso-2-6-diaminopimeloyl-D-ala-D-ala in the cytosol. UDP-N-acetyl-D-glucosamine:undecaprenyl-diphospho-N-acetylmuramoyl-L-alanyl-gamma-D-glutamyl-meso-2,6-diaminopimeloyl-D-alanyl-D-alanine 4-beta-N-acetylglucosaminlytransferase (EC 2.4.1.227), encoded by 47770_._29_._peg_._1684.
- UDP-N-acetylglucosamine + MurAc(oyl-L-Ala-D-gamma-Glu-L-Lys-D-Ala-D-Ala)-diphospho- undecaprenol ⇌ UDP + Undecaprenyl-diphospho-N-acetylmuramoyl-(N-acetylglucosamine)-L-alanyl-gamma-D-glutamyl-L-lysyl-D-alanyl-D-alanine in the cytosol. UDP-N-acetyl-D-glucosamine:N-acetyl-alpha-D-muramyl(oyl-L-Ala-gamma-D-Glu-L-Lys-D-Ala-D-Ala)-diphosphoundecaprenol 4-beta-N-acetylglucosaminlytransferase (EC 2.4.1.227), encoded by 47770_._29_._peg_._1684.
- ATP + NH3 + Undecaprenyl-diphospho-N-acetylmuramoyl-(N-acetylglucosamine)-L-alanyl-gamma-D-glutamyl-L-lysyl-D-alanyl-D-alanine → ADP + Phosphate + H+ + Undecaprenyl-diphospho-N-acetylmuramoyl-(N-acetylglucosamine)-L-alanyl-D-isoglutaminyl-L-lysyl-D-alanyl-D-alanine in the cytosol. Undecaprenyl-diphospho-N-acetylmuramoyl-(N-acetylglucosamine)-L-alanyl-gamma-D-glutamyl-L-lysyl-D-alanyl-D-alanine:ammonia ligase (ADP-forming) (EC 6.3.5.-), encoded by 47770_._29_._peg_._1098.

Genes: 47770_._29_._peg_._1684, 47770_._29_._peg_._1682, 47770_._29_._peg_._1092, 47770_._29_._peg_._1098